Cardiolipin Biosynthesis CL(11:0/i-20:0/i-22:0/25:0) (SMP0188855)

Organism: Homo sapiens
Category: Metabolite Pathway / Metabolic

Summary
Cardiolipin (CL) is an important component of the inner mitochondrial membrane where it constitutes about 20% of the total lipid composition. It is essential for the optimal function of numerous enzymes that are involved in mitochondrial energy metabolism (Wikipedia). Cardiolipin biosynthesis occurs mainly in the mitochondria, but there also exists an alternative synthesis route for CDP-diacylglycerol that takes place in the endoplasmic reticulum. This second route may supplement this pathway. All membrane-localized enzymes are coloured dark green in the image. First, dihydroxyacetone phosphate (or glycerone phosphate) from glycolysis is used by the cytosolic enzyme glycerol-3-phosphate dehydrogenase [NAD(+)] to synthesize sn-glycerol 3-phosphate. Second, the mitochondrial outer membrane enzyme glycerol-3-phosphate acyltransferase esterifies an acyl-group to the sn-1 position of sn-glycerol 3-phosphate to form 1-acyl-sn-glycerol 3-phosphate (lysophosphatidic acid or LPA). Third, the enzyme 1-acyl-sn-glycerol-3-phosphate acyltransferase converts LPA into phosphatidic acid (PA or 1,2-diacyl-sn-glycerol 3-phosphate) by esterifying an acyl-group to the sn-2 position of the glycerol backbone. PA is then transferred to the inner mitochondrial membrane to continue cardiolipin synthesis. Fourth, magnesium-dependent phosphatidate cytidylyltransferase catalyzes the conversion of PA into CDP-diacylglycerol. Fifth, CDP-diacylglycerol--glycerol-3-phosphate 3-phosphatidyltransferase synthesizes phosphatidylglycerophosphate (PGP). Sixth, phosphatidylglycerophosphatase and protein-tyrosine phosphatase dephosphorylates PGP to form phosphatidylglycerol (PG). Last, cardiolipin synthase catalyzes the synthesis of cardiolipin by transferring a phosphatidyl group from a second CDP-diacylglycerol to PG. It requires a divalent metal cation cofactor.

References
PMID 16678169, PMID 21173190, PMID 22409430, PMID 18238778, PMID 16460752, PMID 24549054, PMID 7772607, PMID 14702039, PMID 17974005